Lactobacillus plantarum strain FBR6 (Tjmoutinho/Lactobacillus): Lysine degradation
Organism: Lactiplantibacillus plantarum
3 reactions and 2 genes.
The model file names no subsystems; reactions are grouped by the subsystem or pathway that their identifiers have in BiGG, VMH, KEGG or MetaCyc, so a group may be only a fragment of its pathway.

- L-3-Aminobutyryl-CoA ⇌ NH3 + H+ + Crotonyl-CoA in the cytosol. L-3-Aminobutyryl-CoA ammonia-lyase (EC 4.3.1.14), encoded by 1590_._198_._peg_._872.
- 2-Oxo-6-aminocaproate → H2O + H+ + delta1-Piperideine-2-carboxylate in the cytosol. 6-Amino-2-oxohexanoate cyclation, no gene assigned.
- H2O + NADP + Lysopine ⇌ NADPH + Pyruvate + L-Lysine + H+ in the cytosol. N2-(D-1-carboxylethyl)-L-lysine:NADP+ oxidoreductase (L-lysine-forming) (EC 1.5.1.16), encoded by 1590_._198_._peg_._1076.